Nucleotide excision repair - Mesorhizobium sp. ANAO-SY3R2
KEGG pathway mess03420
Organism: Mesorhizobium sp. ANAO-SY3R2 (Prokaryotes > Bacteria > Alphaproteobacteria > Mesorhizobium)
The steps and any description are KEGG's general ones. This genome's genes are matched to them by orthology.
Class: Genetic Information Processing > Replication and repair

[Genes]
  mfd (ABSY17_13170): (GenBank) transcription-repair coupling factor [K03723; EC 5.6.2.4]
  uvrA (ABSY17_12840): (GenBank) excinuclease ABC subunit UvrA [K03701]
  uvrB (ABSY17_09160): (GenBank) excinuclease ABC subunit UvrB [K03702]
  uvrC (ABSY17_17435): (GenBank) excinuclease ABC subunit UvrC [K03703]
  ABSY17_10350: UvrD-helicase domain-containing protein [K03657; EC 5.6.2.4]
  polA (ABSY17_22040): (GenBank) DNA polymerase I [K02335; EC 2.7.7.7]
  ligA (ABSY17_10275): (GenBank) NAD-dependent DNA ligase LigA [K01972; EC 6.5.1.2]
